Biosynthesis of cofactors - Salmonella enterica subsp. enterica serovar Agona 24249 (part 1 of 2)
KEGG pathway sens01240
Organism: Salmonella enterica subsp. enterica serovar Agona 24249 (Prokaryotes > Bacteria > Enterobacteria > Salmonella)
The steps and any description are KEGG's general ones. This genome's genes are matched to them by orthology.
Class: Pathway map

## Heme biosynthesis, plants and bacteria, glutamate => heme (module M00121, complete in this genome)
Step 1: L-Glutamate => L-Glutamyl-tRNA(Glu). tRNA(Glu) + L-Glutamate + ATP <=> L-Glutamyl-tRNA(Glu) + Diphosphate + AMP (R05578, EC 6.1.1.17). Catalysed by glutamyl-tRNA synthetase: gltX (Q786_11930).
Step 2: L-Glutamyl-tRNA(Glu) => (S)-4-Amino-5-oxopentanoate. L-Glutamyl-tRNA(Glu) + NADPH + H+ <=> (S)-4-Amino-5-oxopentanoate + tRNA(Glu) + NADP+ (R04109, EC 1.2.1.70). Catalysed by glutamyl-tRNA reductase: hemA (Q786_06310).
Step 3: (S)-4-Amino-5-oxopentanoate => 5-Aminolevulinate. 5-Aminolevulinate <=> (S)-4-Amino-5-oxopentanoate (R02272, EC 5.4.3.8). Catalysed by glutamate-1-semialdehyde 2,1-aminomutase: Q786_01065.
Step 4: 5-Aminolevulinate => Porphobilinogen. 2 5-Aminolevulinate <=> Porphobilinogen + 2 H2O (R00036, EC 4.2.1.24). Catalysed by porphobilinogen synthase: Q786_01825.
Step 5: Porphobilinogen => Hydroxymethylbilane. 4 Porphobilinogen + H2O <=> Hydroxymethylbilane + 4 Ammonia (R00084, EC 2.5.1.61). Catalysed by hydroxymethylbilane synthase: hemC (Q786_19300).
Step 6: Hydroxymethylbilane => Uroporphyrinogen III. Hydroxymethylbilane <=> Uroporphyrinogen III + H2O (R03165, EC 4.2.1.75). Catalysed by uroporphyrinogen-III synthase: hemD (Q786_19295).
Step 7: Uroporphyrinogen III => Coproporphyrinogen III. Uroporphyrinogen III <=> Coproporphyrinogen III + 4 CO2 (R03197, EC 4.1.1.37). Catalysed by uroporphyrinogen decarboxylase: hemE (Q786_20410).
Step 8: Coproporphyrinogen III => Protoporphyrinogen IX. Coproporphyrinogen III + Oxygen <=> Protoporphyrinogen IX + 2 CO2 + 2 H2O (R03220, EC 1.3.3.3). Catalysed by coproporphyrinogen III oxidase: Q786_12115. Alternatively: Coproporphyrinogen III + 2 S-Adenosyl-L-methionine <=> Protoporphyrinogen IX + 2 CO2 + 2 L-Methionine + 2 5'-Deoxyadenosine (R06895, EC 1.3.98.3). Catalysed by oxygen-independent coproporphyrinogen III oxidase: Q786_19625, Q786_19660.
Step 9: Protoporphyrinogen IX => Protoporphyrin. Protoporphyrinogen IX + 3 Quinone <=> Protoporphyrin + 3 Hydroquinone (R09489, EC 1.3.5.3). Catalysed by menaquinone-dependent protoporphyrinogen oxidase: hemG (Q786_19545).
Step 10: Protoporphyrin => Heme. Protoporphyrin + Fe2+ <=> Heme + 2 H+ (R00310, EC 4.98.1.1). Catalysed by protoporphyrin/coproporphyrin ferrochelatase: Q786_02410.

## Cobalamin biosynthesis, cobyrinate a,c-diamide => cobalamin (module M00122, complete in this genome)
Step 1: Cob(II)yrinate a,c diamide => Adenosyl cobyrinate a,c diamide. 2 ATP + 2 Cob(II)yrinate a,c diamide + [Reduced NADPH---hemoprotein reductase] <=> 2 Triphosphate + 2 Adenosyl cobyrinate a,c diamide + [Oxidized NADPH---hemoprotein reductase] (R12184, EC 2.5.1.17). Catalysed by cob(I)alamin adenosyltransferase: Q786_06595.
Step 2: Adenosyl cobyrinate a,c diamide => Adenosyl cobyrinate hexaamide. Adenosyl cobyrinate a,c diamide + 4 L-Glutamine + 4 ATP + 4 H2O <=> Adenosyl cobyrinate hexaamide + 4 L-Glutamate + 4 Orthophosphate + 4 ADP (R05225, EC 6.3.5.10). Catalysed by adenosylcobyric acid synthase: Q786_09965.
Step 3: Adenosyl cobyrinate hexaamide => Adenosyl cobinamide. ATP + Adenosyl cobyrinate hexaamide + (R)-1-Aminopropan-2-ol <=> ADP + Orthophosphate + Adenosyl cobinamide (R07302, EC 6.3.1.10). Catalysed by adenosylcobinamide-phosphate synthase: Q786_10040.
Step 4: Adenosyl cobinamide => Adenosyl cobinamide phosphate. Adenosyl cobinamide + ATP <=> Adenosyl cobinamide phosphate + ADP (R05221, EC 2.7.1.156). Catalysed by adenosylcobinamide kinase / adenosylcobinamide-phosphate guanylyltransferase: cobU (Q786_09960). Alternatively: Adenosyl cobinamide + GTP <=> Adenosyl cobinamide phosphate + GDP (R06558, EC 2.7.1.156). Catalysed by adenosylcobinamide kinase / adenosylcobinamide-phosphate guanylyltransferase: cobU.
- Alternative to steps 3-4: Adenosyl cobyrinate hexaamide => Adenosyl cobinamide phosphate. Adenosyl cobyrinate hexaamide + D-1-Aminopropan-2-ol O-phosphate + ATP <=> Adenosyl cobinamide phosphate + ADP + Orthophosphate (R06529, EC 6.3.1.10). Catalysed by adenosylcobinamide-phosphate synthase: Q786_10040.
Step 5: Adenosyl cobinamide phosphate => Adenosine-GDP-cobinamide. Adenosyl cobinamide phosphate + GTP <=> Adenosine-GDP-cobinamide + Diphosphate (R05222, EC 2.7.7.62). Catalysed by adenosylcobinamide kinase / adenosylcobinamide-phosphate guanylyltransferase: cobU.
Step 6: New starting compound: Dimethylbenzimidazole => N1-(5-Phospho-alpha-D-ribosyl)-5,6-dimethylbenzimidazole. Nicotinate D-ribonucleotide + Dimethylbenzimidazole <=> Nicotinate + N1-(5-Phospho-alpha-D-ribosyl)-5,6-dimethylbenzimidazole + H+ (R04148, EC 2.4.2.21). Catalysed by nicotinate-nucleotide--dimethylbenzimidazole phosphoribosyltransferase: cobT (Q786_09950).
Step 7: N1-(5-Phospho-alpha-D-ribosyl)-5,6-dimethylbenzimidazole => alpha-Ribazole. N1-(5-Phospho-alpha-D-ribosyl)-5,6-dimethylbenzimidazole + H2O <=> alpha-Ribazole + Orthophosphate (R04594, EC 3.1.3.73). Catalysed by alpha-ribazole phosphatase: Q786_03150.
Step 8: Adenosine-GDP-cobinamide + alpha-Ribazole => Cobamide coenzyme. Cobamide coenzyme + GMP <=> Adenosine-GDP-cobinamide + alpha-Ribazole (R05223, EC 2.7.8.26). Catalysed by adenosylcobinamide-GDP ribazoletransferase: cobS (Q786_09955).

## Pimeloyl-ACP biosynthesis, BioC-BioH pathway, malonyl-ACP => pimeloyl-ACP (module M00572, complete in this genome)
Step 1: Malonyl-[acyl-carrier protein] => Malonyl-[acp] methyl ester. S-Adenosyl-L-methionine + Malonyl-[acyl-carrier protein] <=> S-Adenosyl-L-homocysteine + Malonyl-[acp] methyl ester (R09543, EC 2.1.1.197). Catalysed by malonyl-CoA O-methyltransferase: Q786_03865.
Step 2: Malonyl-[acp] methyl ester => 3-Ketoglutaryl-[acp] methyl ester. Malonyl-[acp] methyl ester + Malonyl-[acyl-carrier protein] <=> 3-Ketoglutaryl-[acp] methyl ester + CO2 + Acyl-carrier protein (R10115, EC 2.3.1.179, 2.3.1.41). Catalysed by 3-oxoacyl-[acyl-carrier-protein] synthase I: Q786_11740; 3-oxoacyl-[acyl-carrier-protein] synthase II: Q786_09275.
Step 3: 3-Ketoglutaryl-[acp] methyl ester => 3-Hydroxyglutaryl-[acp] methyl ester. 3-Ketoglutaryl-[acp] methyl ester + NADPH + H+ <=> 3-Hydroxyglutaryl-[acp] methyl ester + NADP+ (R10116, EC 1.1.1.100). Catalysed by 3-oxoacyl-[acyl-carrier protein] reductase: fabG (Q786_09285).
Step 4: 3-Hydroxyglutaryl-[acp] methyl ester => Enoylglutaryl-[acp] methyl ester. 3-Hydroxyglutaryl-[acp] methyl ester <=> Enoylglutaryl-[acp] methyl ester + H2O (R10117, EC 4.2.1.59). Catalysed by 3-hydroxyacyl-[acyl-carrier-protein] dehydratase: Q786_01195.
Step 5: Enoylglutaryl-[acp] methyl ester => Glutaryl-[acp] methyl ester. Enoylglutaryl-[acp] methyl ester + NADPH + H+ <=> Glutaryl-[acp] methyl ester + NADP+ (R10118, EC 1.3.1.10). Catalysed by enoyl-[acyl-carrier protein] reductase I: Q786_06700.
Step 6: Glutaryl-[acp] methyl ester => 3-Ketopimeloyl-[acp] methyl ester. Glutaryl-[acp] methyl ester + Malonyl-[acyl-carrier protein] <=> 3-Ketopimeloyl-[acp] methyl ester + CO2 + Acyl-carrier protein (R10119, EC 2.3.1.179, 2.3.1.41). Catalysed by 3-oxoacyl-[acyl-carrier-protein] synthase I: Q786_11740; 3-oxoacyl-[acyl-carrier-protein] synthase II: Q786_09275.
Step 7: 3-Ketopimeloyl-[acp] methyl ester => 3-Hydroxypimeloyl-[acp] methyl ester. 3-Ketopimeloyl-[acp] methyl ester + NADPH + H+ <=> 3-Hydroxypimeloyl-[acp] methyl ester + NADP+ (R10120, EC 1.1.1.100). Catalysed by 3-oxoacyl-[acyl-carrier protein] reductase: fabG.
Step 8: 3-Hydroxypimeloyl-[acp] methyl ester => Enoylpimeloyl-[acp] methyl ester. 3-Hydroxypimeloyl-[acp] methyl ester <=> Enoylpimeloyl-[acp] methyl ester + H2O (R10121, EC 4.2.1.59). Catalysed by 3-hydroxyacyl-[acyl-carrier-protein] dehydratase: Q786_01195.
Step 9: Enoylpimeloyl-[acp] methyl ester => Pimeloyl-[acyl-carrier protein] methyl ester. Enoylpimeloyl-[acp] methyl ester + NADPH + H+ <=> Pimeloyl-[acyl-carrier protein] methyl ester + NADP+ (R10122, EC 1.3.1.10). Catalysed by enoyl-[acyl-carrier protein] reductase I: Q786_06700.
Step 10: Pimeloyl-[acyl-carrier protein] methyl ester => Pimeloyl-[acyl-carrier protein]. Pimeloyl-[acyl-carrier protein] methyl ester + H2O <=> Pimeloyl-[acyl-carrier protein] + Methanol (R09725, EC 3.1.1.85). Catalysed by pimeloyl-[acyl-carrier protein] methyl ester esterase: Q786_17130.

## Riboflavin biosynthesis, plants and bacteria, GTP => riboflavin/FMN/FAD (module M00125, complete in this genome)
Step 1: GTP => 2,5-Diamino-6-(5-phospho-D-ribosylamino)pyrimidin-4(3H)-one. GTP + 4 H2O <=> Formate + 2,5-Diamino-6-(5-phospho-D-ribosylamino)pyrimidin-4(3H)-one + 2 Orthophosphate (R00425, EC 3.5.4.25). Catalysed by GTP cyclohydrolase II: ribA (Q786_06640).
Step 2: 2,5-Diamino-6-(5-phospho-D-ribosylamino)pyrimidin-4(3H)-one => 5-Amino-6-(5'-phosphoribosylamino)uracil. 2,5-Diamino-6-(5-phospho-D-ribosylamino)pyrimidin-4(3H)-one + H2O <=> 5-Amino-6-(5'-phosphoribosylamino)uracil + Ammonia (R03459, EC 3.5.4.26). Catalysed by diaminohydroxyphosphoribosylaminopyrimidine deaminase / 5-amino-6-(5-phosphoribosylamino)uracil reductase: ribD (Q786_02040).
Step 3: 5-Amino-6-(5'-phosphoribosylamino)uracil => 5-Amino-6-(5'-phospho-D-ribitylamino)uracil. 5-Amino-6-(5'-phospho-D-ribitylamino)uracil + NADP+ <=> 5-Amino-6-(5'-phosphoribosylamino)uracil + NADPH + H+ (R03458, EC 1.1.1.193). Catalysed by diaminohydroxyphosphoribosylaminopyrimidine deaminase / 5-amino-6-(5-phosphoribosylamino)uracil reductase: ribD.
Step 4: 5-Amino-6-(5'-phospho-D-ribitylamino)uracil => 5-Amino-6-(1-D-ribitylamino)uracil. 5-Amino-6-(5'-phospho-D-ribitylamino)uracil + H2O <=> 5-Amino-6-(1-D-ribitylamino)uracil + Orthophosphate (R07280, EC 3.1.3.104). Catalysed by FMN hydrolase / 5-amino-6-(5-phospho-D-ribitylamino)uracil phosphatase: Q786_04195; FMN hydrolase / 5-amino-6-(5-phospho-D-ribitylamino)uracil phosphatase: Q786_19355.
Step 5: New starting compound: D-Ribulose 5-phosphate => L-3,4-Dihydroxybutan-2-one 4-phosphate. D-Ribulose 5-phosphate <=> L-3,4-Dihydroxybutan-2-one 4-phosphate + Formate (R07281, EC 4.1.99.12). Catalysed by 3,4-dihydroxy 2-butanone 4-phosphate synthase: ribB (Q786_15570).
Step 6: 5-Amino-6-(1-D-ribitylamino)uracil + L-3,4-Dihydroxybutan-2-one 4-phosphate => 6,7-Dimethyl-8-(D-ribityl)lumazine. 5-Amino-6-(1-D-ribitylamino)uracil + L-3,4-Dihydroxybutan-2-one 4-phosphate <=> 6,7-Dimethyl-8-(D-ribityl)lumazine + 2 H2O + Orthophosphate (R04457, EC 2.5.1.78). Catalysed by 6,7-dimethyl-8-ribityllumazine synthase: ribH (Q786_02045).
Step 7: 6,7-Dimethyl-8-(D-ribityl)lumazine => Riboflavin. 2 6,7-Dimethyl-8-(D-ribityl)lumazine <=> Riboflavin + 5-Amino-6-(1-D-ribitylamino)uracil (R00066, EC 2.5.1.9). Catalysed by riboflavin synthase: Q786_08125.
Step 8: Riboflavin => FMN. ATP + Riboflavin <=> ADP + FMN (R00549, EC 2.7.1.26). Catalysed by riboflavin kinase / FMN adenylyltransferase: Q786_00220.
Step 9: FMN => FAD. ATP + FMN <=> Diphosphate + FAD (R00161, EC 2.7.7.2). Catalysed by riboflavin kinase / FMN adenylyltransferase: Q786_00220.

## Menaquinone biosynthesis, chorismate (+ polyprenyl-PP) => menaquinol (module M00116, complete in this genome)
Step 1: Chorismate <=> Isochorismate (R01717, EC 5.4.4.2). Catalysed by menaquinone-specific isochorismate synthase: Q786_11390.
Step 2: Isochorismate => 2-Succinyl-5-enolpyruvyl-6-hydroxy-3-cyclohexene-1-carboxylate. Isochorismate + 2-Oxoglutarate <=> 2-Succinyl-5-enolpyruvyl-6-hydroxy-3-cyclohexene-1-carboxylate + CO2 (R08165, EC 2.2.1.9). Catalysed by 2-succinyl-5-enolpyruvyl-6-hydroxy-3-cyclohexene-1-carboxylate synthase: Q786_11385.
Step 3: 2-Succinyl-5-enolpyruvyl-6-hydroxy-3-cyclohexene-1-carboxylate => (1R,6R)-6-Hydroxy-2-succinylcyclohexa-2,4-diene-1-carboxylate. 2-Succinyl-5-enolpyruvyl-6-hydroxy-3-cyclohexene-1-carboxylate <=> (1R,6R)-6-Hydroxy-2-succinylcyclohexa-2,4-diene-1-carboxylate + Pyruvate (R08166, EC 4.2.99.20). Catalysed by 2-succinyl-6-hydroxy-2,4-cyclohexadiene-1-carboxylate synthase: Q786_11380.
Step 4: (1R,6R)-6-Hydroxy-2-succinylcyclohexa-2,4-diene-1-carboxylate => 2-Succinylbenzoate. 2-Succinylbenzoate + H2O <=> (1R,6R)-6-Hydroxy-2-succinylcyclohexa-2,4-diene-1-carboxylate (R04031, EC 4.2.1.113). Catalysed by o-succinylbenzoate synthase: Q786_11370.
Step 5: 2-Succinylbenzoate => 2-Succinylbenzoyl-CoA. ATP + 2-Succinylbenzoate + CoA <=> AMP + Diphosphate + 2-Succinylbenzoyl-CoA (R04030, EC 6.2.1.26). Catalysed by o-succinylbenzoate---CoA ligase: Q786_11365.
Step 6: 2-Succinylbenzoyl-CoA => 1,4-Dihydroxy-2-naphthoyl-CoA. 2-Succinylbenzoyl-CoA <=> 1,4-Dihydroxy-2-naphthoyl-CoA + H2O (R07263, EC 4.1.3.36). Catalysed by naphthoate synthase: Q786_11375.
Step 7: 1,4-Dihydroxy-2-naphthoyl-CoA => 1,4-Dihydroxy-2-naphthoate. 1,4-Dihydroxy-2-naphthoyl-CoA + H2O <=> 1,4-Dihydroxy-2-naphthoate + CoA (R07262, EC 3.1.2.28). Catalysed by 1,4-dihydroxy-2-naphthoyl-CoA hydrolase: Q786_08425.
Step 8: 1,4-Dihydroxy-2-naphthoate + all-trans-Polyprenyl diphosphate => Demethylmenaquinol. all-trans-Polyprenyl diphosphate + 1,4-Dihydroxy-2-naphthoate <=> Demethylmenaquinol + Diphosphate + CO2 (R10757, EC 2.5.1.74). Catalysed by 1,4-dihydroxy-2-naphthoate polyprenyltransferase: Q786_20080.
Step 9: Demethylmenaquinol => Menaquinol. Demethylmenaquinol + S-Adenosyl-L-methionine <=> Menaquinol + S-Adenosyl-L-homocysteine (R09736, EC 2.1.1.163). Catalysed by demethylmenaquinone methyltransferase / 2-methoxy-6-polyprenyl-1,4-benzoquinol methylase: ubiE (Q786_19465).

## Ubiquinone biosynthesis, prokaryotes, chorismate (+ polyprenyl-PP) => ubiquinol (module M00117, complete in this genome)
Step 1: Chorismate <=> 4-Hydroxybenzoate. 4-Hydroxybenzoate + Pyruvate <=> Chorismate (R01302, EC 4.1.3.40). Catalysed by chorismate lyase: ubiC (Q786_20770).
Step 2: 4-Hydroxybenzoate + all-trans-Polyprenyl diphosphate => 4-Hydroxy-3-polyprenylbenzoate. all-trans-Polyprenyl diphosphate + 4-Hydroxybenzoate <=> 4-Hydroxy-3-polyprenylbenzoate + Diphosphate (R05000, EC 2.5.1.39). Catalysed by 4-hydroxybenzoate polyprenyltransferase: ubiA (Q786_20775).
Step 3: 4-Hydroxy-3-polyprenylbenzoate => 2-Polyprenylphenol. 2-Polyprenylphenol + CO2 <=> 4-Hydroxy-3-polyprenylbenzoate (R04985, EC 4.1.1.98). Catalysed by 4-hydroxy-3-polyprenylbenzoate decarboxylase: Q786_19505; flavin prenyltransferase: Q786_11630, Q786_14075.
Step 4: 2-Polyprenylphenol => 2-Polyprenyl-6-hydroxyphenol. 2-Polyprenylphenol + NADPH + H+ + Oxygen <=> 2-Polyprenyl-6-hydroxyphenol + NADP+ + H2O (R08768, EC 1.14.13.240). Catalysed by 2-polyprenylphenol 6-hydroxylase: Q786_14795.
Step 5: 2-Polyprenyl-6-hydroxyphenol => 2-Polyprenyl-6-methoxyphenol. 2-Polyprenyl-6-hydroxyphenol + S-Adenosyl-L-methionine <=> 2-Polyprenyl-6-methoxyphenol + S-Adenosyl-L-homocysteine (R08769, EC 2.1.1.222). Catalysed by 2-polyprenyl-6-hydroxyphenyl methylase / 3-demethylubiquinone-9 3-methyltransferase: Q786_11220.
Step 6: 2-Polyprenyl-6-methoxyphenol => 2-Methoxy-6-all-trans-polyprenyl-1,4-benzoquinol. 2-Polyprenyl-6-methoxyphenol + Oxygen <=> 2-Methoxy-6-all-trans-polyprenyl-1,4-benzoquinol + H2O (R12658, EC 1.14.13.-). Catalysed by 2-octaprenyl-6-methoxyphenol hydroxylase: Q786_14800.
Step 7: 2-Methoxy-6-all-trans-polyprenyl-1,4-benzoquinol => 5-Methoxy-2-methyl-3-(all-trans-polyprenyl)benzene-1,4-diol. S-Adenosyl-L-methionine + 2-Methoxy-6-all-trans-polyprenyl-1,4-benzoquinol <=> S-Adenosyl-L-homocysteine + 5-Methoxy-2-methyl-3-(all-trans-polyprenyl)benzene-1,4-diol (R09737, EC 2.1.1.201). Catalysed by demethylmenaquinone methyltransferase / 2-methoxy-6-polyprenyl-1,4-benzoquinol methylase: ubiE.
Step 8: 5-Methoxy-2-methyl-3-(all-trans-polyprenyl)benzene-1,4-diol => 3-Demethylubiquinol. 5-Methoxy-2-methyl-3-(all-trans-polyprenyl)benzene-1,4-diol + Reduced acceptor + Oxygen <=> 3-Demethylubiquinol + Acceptor + H2O (R12067, EC 1.14.99.60). Catalysed by 3-demethoxyubiquinol 3-hydroxylase: ubiF (Q786_03290).
Step 9: 3-Demethylubiquinol => Ubiquinol. S-Adenosyl-L-methionine + 3-Demethylubiquinol <=> S-Adenosyl-L-homocysteine + Ubiquinol (R12657, EC 2.1.1.64). Catalysed by 2-polyprenyl-6-hydroxyphenyl methylase / 3-demethylubiquinone-9 3-methyltransferase: Q786_11220.

## Thiamine biosynthesis, prokaryotes, AIR (+ DXP/tyrosine) => TMP/TPP (module M00127, complete in this genome)
Step 1: Sulfur-carrier protein => Adenylyl-[sulfur-carrier protein]. Sulfur-carrier protein + ATP <=> Adenylyl-[sulfur-carrier protein] + Diphosphate (R07459, EC 2.7.7.73). Catalysed by sulfur carrier protein ThiS adenylyltransferase: Q786_20385.
Step 2: Adenylyl-[sulfur-carrier protein] => Thiocarboxy-[sulfur-carrier protein]. [Enzyme]-S-sulfanylcysteine + Adenylyl-[sulfur-carrier protein] + Reduced acceptor <=> AMP + Thiocarboxy-[sulfur-carrier protein] + [Enzyme]-cysteine + Acceptor (R07461, EC 2.8.1.4). Catalysed by tRNA uracil 4-sulfurtransferase: Q786_02085.
Step 3: New starting compound: L-Tyrosine => Iminoglycine. L-Tyrosine + S-Adenosyl-L-methionine + Reduced acceptor <=> Iminoglycine + 4-Cresol + 5'-Deoxyadenosine + L-Methionine + Acceptor (R10246, EC 4.1.99.19). Catalysed by 2-iminoacetate synthase: thiH (Q786_20370).
Step 4: 1-Deoxy-D-xylulose 5-phosphate + Iminoglycine + Thiocarboxy-[sulfur-carrier protein] => 2-[(2R,5Z)-2-Carboxy-4-methylthiazol-5(2H)-ylidene]ethyl phosphate. 1-Deoxy-D-xylulose 5-phosphate + Iminoglycine + Thiocarboxy-[sulfur-carrier protein] <=> 2-[(2R,5Z)-2-Carboxy-4-methylthiazol-5(2H)-ylidene]ethyl phosphate + Sulfur-carrier protein + 2 H2O (R10247, EC 2.8.1.10). Catalysed by thiazole synthase: Q786_20375.
Step 5: 2-[(2R,5Z)-2-Carboxy-4-methylthiazol-5(2H)-ylidene]ethyl phosphate => 2-(2-Carboxy-4-methylthiazol-5-yl)ethyl phosphate. Reaction R09977. No gene is listed for this step.
Step 6: New starting compound: Aminoimidazole ribotide => 4-Amino-2-methyl-5-(phosphooxymethyl)pyrimidine. Aminoimidazole ribotide + S-Adenosyl-L-methionine <=> 4-Amino-2-methyl-5-(phosphooxymethyl)pyrimidine + 5'-Deoxyadenosine + L-Methionine + Formate + CO (R03472, EC 4.1.99.17). Catalysed by phosphomethylpyrimidine synthase: Q786_20395.
Step 7: 4-Amino-2-methyl-5-(phosphooxymethyl)pyrimidine => 4-Amino-5-hydroxymethyl-2-methylpyrimidine diphosphate. ATP + 4-Amino-2-methyl-5-(phosphooxymethyl)pyrimidine <=> ADP + 4-Amino-5-hydroxymethyl-2-methylpyrimidine diphosphate (R04509, EC 2.7.4.7). Catalysed by hydroxymethylpyrimidine/phosphomethylpyrimidine kinase: Q786_10645.
Step 8: 4-Amino-5-hydroxymethyl-2-methylpyrimidine diphosphate + 2-(2-Carboxy-4-methylthiazol-5-yl)ethyl phosphate => Thiamin monophosphate. 4-Amino-5-hydroxymethyl-2-methylpyrimidine diphosphate + 2-(2-Carboxy-4-methylthiazol-5-yl)ethyl phosphate <=> Thiamin monophosphate + Diphosphate + CO2 (R10712, EC 2.5.1.3). Catalysed by thiamine-phosphate pyrophosphorylase: Q786_20390.
Step 9: Thiamin monophosphate => Thiamin diphosphate. ATP + Thiamin monophosphate <=> ADP + Thiamin diphosphate (R00617, EC 2.7.4.16). Catalysed by thiamine-monophosphate kinase: Q786_02055.

## Siroheme biosynthesis, glutamyl-tRNA => siroheme (module M00846, complete in this genome)
Step 1: L-Glutamyl-tRNA(Glu) => (S)-4-Amino-5-oxopentanoate. Reaction R04109 (hemA), as in step 2 of module M00121.
Step 2: (S)-4-Amino-5-oxopentanoate => 5-Aminolevulinate. Reaction R02272 (Q786_01065), as in step 3 of module M00121.
Step 3: 5-Aminolevulinate => Porphobilinogen. Reaction R00036 (Q786_01825), as in step 4 of module M00121.
Step 4: Porphobilinogen => Hydroxymethylbilane. Reaction R00084 (hemC), as in step 5 of module M00121.
Step 5: Hydroxymethylbilane => Uroporphyrinogen III. Reaction R03165 (hemD), as in step 6 of module M00121.
Step 6: Uroporphyrinogen III => Precorrin 2. 2 S-Adenosyl-L-methionine + Uroporphyrinogen III <=> 2 S-Adenosyl-L-homocysteine + Precorrin 2 (R03194, EC 2.1.1.107). Catalysed by uroporphyrin-III C-methyltransferase / precorrin-2 dehydrogenase / sirohydrochlorin ferrochelatase: cysG (Q786_16960); uroporphyrin-III C-methyltransferase: Q786_19290.
Step 7: Precorrin 2 => Sirohydrochlorin. Precorrin 2 + NAD+ <=> Sirohydrochlorin + NADH + H+ (R03947, EC 1.3.1.76). Catalysed by uroporphyrin-III C-methyltransferase / precorrin-2 dehydrogenase / sirohydrochlorin ferrochelatase: cysG.
Step 8: Sirohydrochlorin => Siroheme. Siroheme + 2 H+ <=> Fe2+ + Sirohydrochlorin (R02864, EC 4.99.1.4). Catalysed by uroporphyrin-III C-methyltransferase / precorrin-2 dehydrogenase / sirohydrochlorin ferrochelatase: cysG.

## Ubiquinone biosynthesis, O2-independent, prokaryotes, chorismate (+ polyprenyl-PP) => ubiquinol (module M00989, complete in this genome)
Step 1: Chorismate <=> 4-Hydroxybenzoate. Reaction R01302 (ubiC), as in step 1 of module M00117.
Step 2: 4-Hydroxybenzoate + all-trans-Polyprenyl diphosphate => 4-Hydroxy-3-polyprenylbenzoate. Reaction R05000 (ubiA), as in step 2 of module M00117.
Step 3: 4-Hydroxy-3-polyprenylbenzoate => 2-Polyprenylphenol. Reaction R04985 (Q786_19505, Q786_11630, Q786_14075), as in step 3 of module M00117.
Step 4: 2-Polyprenylphenol => 2-Polyprenyl-6-hydroxyphenol. 2-Polyprenylphenol + Prephenate + Acceptor <=> 2-Polyprenyl-6-hydroxyphenol + Phenylpyruvate + CO2 + Reduced acceptor (R13439, EC 1.97.1.15). Catalysed by 2-(all-trans-polyprenyl)phenol 6-hydroxylase (prephenate) UbiU: Q786_15950; 2-(all-trans-polyprenyl)phenol 6-hydroxylase (prephenate) UbiV: Q786_15955.
Step 5: 2-Polyprenyl-6-hydroxyphenol => 2-Polyprenyl-6-methoxyphenol. Reaction R08769 (Q786_11220), as in step 5 of module M00117.
Step 6: 2-Polyprenyl-6-methoxyphenol => 2-Methoxy-6-all-trans-polyprenyl-1,4-benzoquinol. 2-Polyprenyl-6-methoxyphenol + Prephenate + Acceptor <=> 2-Methoxy-6-all-trans-polyprenyl-1,4-benzoquinol + Phenylpyruvate + CO2 + Reduced acceptor (R13440, EC 1.97.1.15). Catalysed by 2-(all-trans-polyprenyl)phenol 6-hydroxylase (prephenate) UbiU: Q786_15950; 2-(all-trans-polyprenyl)phenol 6-hydroxylase (prephenate) UbiV: Q786_15955.
Step 7: 2-Methoxy-6-all-trans-polyprenyl-1,4-benzoquinol => 5-Methoxy-2-methyl-3-(all-trans-polyprenyl)benzene-1,4-diol. Reaction R09737 (ubiE), as in step 7 of module M00117.
Step 8: 5-Methoxy-2-methyl-3-(all-trans-polyprenyl)benzene-1,4-diol => 3-Demethylubiquinol. 5-Methoxy-2-methyl-3-(all-trans-polyprenyl)benzene-1,4-diol + Prephenate + Acceptor <=> 3-Demethylubiquinol + Phenylpyruvate + CO2 + Reduced acceptor (R13441, EC 1.97.1.15). Catalysed by 2-(all-trans-polyprenyl)phenol 6-hydroxylase (prephenate) UbiU: Q786_15950; 2-(all-trans-polyprenyl)phenol 6-hydroxylase (prephenate) UbiV: Q786_15955.
Step 9: 3-Demethylubiquinol => Ubiquinol. Reaction R12657 (Q786_11220), as in step 9 of module M00117.

## Pyridoxal phosphate biosynthesis, erythrose-4P => pyridoxal-P (module M00124, complete in this genome)
Step 1: D-Erythrose 4-phosphate <=> 4-Phospho-D-erythronate. D-Erythrose 4-phosphate + NAD+ + H2O <=> 4-Phospho-D-erythronate + NADH + H+ (R01825, EC 1.2.1.72). Catalysed by D-erythrose 4-phosphate dehydrogenase: gapA (Q786_14870).
Step 2: 4-Phospho-D-erythronate <=> 2-Oxo-3-hydroxy-4-phosphobutanoate. 4-Phospho-D-erythronate + NAD+ <=> 2-Oxo-3-hydroxy-4-phosphobutanoate + NADH + H+ (R04210, EC 1.1.1.290). Catalysed by erythronate-4-phosphate dehydrogenase: Q786_11700.
Step 3: 2-Oxo-3-hydroxy-4-phosphobutanoate <=> O-Phospho-4-hydroxy-L-threonine. O-Phospho-4-hydroxy-L-threonine + 2-Oxoglutarate <=> 2-Oxo-3-hydroxy-4-phosphobutanoate + L-Glutamate (R05085, EC 2.6.1.52). Catalysed by phosphoserine aminotransferase: Q786_04560.
Step 4: O-Phospho-4-hydroxy-L-threonine => 2-Amino-3-oxo-4-phosphonooxybutyrate. O-Phospho-4-hydroxy-L-threonine + NAD+ <=> 2-Amino-3-oxo-4-phosphonooxybutyrate + NADH + H+ (R05681, EC 1.1.1.262). Catalysed by 4-hydroxythreonine-4-phosphate dehydrogenase: pdxA (Q786_00445).
Step 5: 2-Amino-3-oxo-4-phosphonooxybutyrate => 3-Amino-2-oxopropyl phosphate. 2-Amino-3-oxo-4-phosphonooxybutyrate <=> 3-Amino-2-oxopropyl phosphate + CO2 (R07406, EC 1.1.1.262). Catalysed by 4-hydroxythreonine-4-phosphate dehydrogenase: pdxA.
Step 6: 3-Amino-2-oxopropyl phosphate => Pyridoxine phosphate. 3-Amino-2-oxopropyl phosphate + 1-Deoxy-D-xylulose 5-phosphate <=> Pyridoxine phosphate + Orthophosphate + 2 H2O (R05838, EC 2.6.99.2). Catalysed by pyridoxine 5-phosphate synthase: Q786_12760.
Step 7: Pyridoxine phosphate => Pyridoxal phosphate. Pyridoxine phosphate + Oxygen <=> Hydrogen peroxide + Pyridoxal phosphate (R00278, EC 1.4.3.5). Catalysed by pyridoxamine 5'-phosphate oxidase: Q786_08015.

## De novo pyrimidine biosynthesis, glutamine (+ PRPP) => UMP (module M00051, complete in this genome)
Step 1: L-Glutamine => Carbamoyl phosphate. 2 ATP + L-Glutamine + HCO3- + H2O <=> 2 ADP + Orthophosphate + L-Glutamate + Carbamoyl phosphate (R00575, EC 6.3.5.5). Catalysed by carbamoyl-phosphate synthase large subunit: carB (Q786_00330); carbamoyl-phosphate synthase small subunit: Q786_00325.
